Path2Models BMID000000142266: Retinol metabolism
Organism: Halothece sp. (strain PCC 7418)
2 reactions and 2 genes.
The model assigns no subsystems; reactions are grouped by the KEGG pathway of their KEGG reaction, so a group may be only a fragment of its pathway. Arrows are two-way because the pipeline did not curate directions.

- H(+) + NADH(2-) + retinal <=> all-trans-retinol + NAD(+) in the intracellular. retinol:NAD+ oxidoreductase (EC 1.1.1.1, 1.1.1.105), encoded by PCC7418_2959 or PCC7418_3313.
- H(+) + retinal + NADPH <=> all-trans-retinol + NADP(+) in the intracellular. retinol: NADP+ oxidoreductase (EC 1.1.1.-, 1.1.1.105, 1.1.1.300), encoded by PCC7418_2959 or PCC7418_3313.